Reactions with no subsystem in an organism or community that the file does not name (part 2 of 2)
Subsystem of 2014_11_19_rxnset (marichards/methanococcus), a genome-scale metabolic model of an organism or community that the file does not name. It holds 206 reactions and 118 genes.

104. 7-methyl-3-hydroxy-octanoyl-ACP hydro-lyase (rxn05390_c0), EC 4.2.1.0
   7-methyl-3-hydroxy-octanoyl-ACP → H2O + 7-methyl-trans-oct-2-enoyl-ACP  (cytosol)

105. 7-methyl-trans-oct-2-enoyl-ACP:NADP+ oxidoreductase (A-specific) (rxn05391_c0), EC 1.3.1.0
   H + NADPH + 7-methyl-trans-oct-2-enoyl-ACP → NADP + 7-methyl-octanoyl-ACP  (cytosol)

106. 7-methyl-octanoyl-ACP:malonyl-[acyl-carrier-protein] C-acyltransferase (decarboxylating) (rxn05392_c0), EC 2.3.1.0
   H + Malonyl-acyl-carrierprotein- + 7-methyl-octanoyl-ACP → CO2 + ACP + 9-methyl-3-oxo-decanoyl-ACP  (cytosol)
   Genes: mmp1211

107. 9-methyl-3-oxo-decanoyl-ACP:NADP+ oxidoreductase (rxn05393_c0), EC 1.1.1.0
   H + NADPH + 9-methyl-3-oxo-decanoyl-ACP → NADP + 9-methyl-3-hydroxy-decanoyl-ACP  (cytosol)

108. 9-methyl-3-hydroxy-decanoyl-ACP hydro-lyase (rxn05394_c0), EC 4.2.1.0
   9-methyl-3-hydroxy-decanoyl-ACP → H2O + 9-methyl-trans-dec-2-enoyl-ACP  (cytosol)

109. 9-methyl-trans-dec-2-enoyl-ACP:NADP+ oxidoreductase (A-specific) (rxn05395_c0), EC 1.3.1.0
   H + NADPH + 9-methyl-trans-dec-2-enoyl-ACP → NADP + 9-methyl-decanoyl-ACP  (cytosol)

110. 9-methyl-decanoyl-ACP:malonyl-[acyl-carrier-protein] C-acyltransferase (decarboxylating) (rxn05396_c0), EC 2.3.1.0
   H + Malonyl-acyl-carrierprotein- + 9-methyl-decanoyl-ACP → CO2 + ACP + 11-methyl-3-oxo-dodecanoyl-ACP  (cytosol)
   Genes: mmp1211

111. 11-methyl-3-oxo-dodecanoyl-ACP:NADP+ oxidoreductase (rxn05397_c0), EC 1.1.1.0
   H + NADPH + 11-methyl-3-oxo-dodecanoyl-ACP → NADP + 11-methyl-3-hydroxy-dodecanoyl-ACP  (cytosol)

112. 11-methyl-3-hydroxy-dodecanoyl-ACP hydro-lyase (rxn05398_c0), EC 4.2.1.0
   11-methyl-3-hydroxy-dodecanoyl-ACP → H2O + 11-methyl-trans-dodec-2-enoyl-ACP  (cytosol)

113. 11-methyl-trans-dodec-2-enoyl-ACP:NADP+ oxidoreductase (A-specific) (rxn05399_c0), EC 1.3.1.0
   H + NADPH + 11-methyl-trans-dodec-2-enoyl-ACP → NADP + 11-methyl-dodecanoyl-ACP  (cytosol)

114. 11-methyl-dodecanoyl-ACP:malonyl-[acyl-carrier-protein] C-acyltransferase (decarboxylating) (rxn05400_c0), EC 2.3.1.0
   H + Malonyl-acyl-carrierprotein- + 11-methyl-dodecanoyl-ACP → CO2 + ACP + 13-methyl-3-oxo-tetra-decanoyl-ACP  (cytosol)
   Genes: mmp1211

115. 13-methyl-3-oxo-tetra-decanoyl-ACP:NADP+ oxidoreductase (rxn05401_c0), EC 1.1.1.0
   H + NADPH + 13-methyl-3-oxo-tetra-decanoyl-ACP → NADP + 13-methyl-3-hydroxy-tetra-decanoyl-ACP  (cytosol)

116. 13-methyl-3-hydroxy-tetra-decanoyl-ACP hydro-lyase (rxn05402_c0), EC 4.2.1.0
   13-methyl-3-hydroxy-tetra-decanoyl-ACP → H2O + 13-methyl-trans-tetra-dec-2-enoyl-ACP  (cytosol)

117. 13-methyl-trans-tetra-dec-2-enoyl-ACP:NADP+ oxidoreductase (A-specific) (rxn05403_c0), EC 1.3.1.0
   H + NADPH + 13-methyl-trans-tetra-dec-2-enoyl-ACP → NADP + 13-methyl-tetra-decanoyl-ACP  (cytosol)

118. 13-methyl-tetra-decanoyl-ACP:malonyl-[acyl-carrier-protein] C-acyltransferase (decarboxylating) (rxn05404_c0), EC 2.3.1.0
   H + Malonyl-acyl-carrierprotein- + 13-methyl-tetra-decanoyl-ACP → CO2 + ACP + 15-methyl-3-oxo-hexa-decanoyl-ACP  (cytosol)
   Genes: mmp1211

119. 15-methyl-3-oxo-hexa-decanoyl-ACP:NADP+ oxidoreductase (rxn05405_c0), EC 1.1.1.0
   H + NADPH + 15-methyl-3-oxo-hexa-decanoyl-ACP → NADP + 15-methyl-3-hydroxy-hexa-decanoyl-ACP  (cytosol)

120. 15-methyl-3-hydroxy-hexa-decanoyl-ACP hydro-lyase (rxn05406_c0), EC 4.2.1.0
   15-methyl-3-hydroxy-hexa-decanoyl-ACP → H2O + 15-methyl-trans-hexa-dec-2-enoyl-ACP  (cytosol)

121. 15-methyl-trans-hexa-dec-2-enoyl-ACP:NAD+ oxidoreductase (A-specific) (rxn05444_c0), EC 1.3.1.0
   H + NADH + 15-methyl-trans-hexa-dec-2-enoyl-ACP → NAD + 15-methyl-hexa-decanoyl-ACP  (cytosol)

122. 15-methyl-hexa-decanoyl-ACP:[acyl-carrier-protein] transferase (rxn05454_c0), EC 2.3.1.0
   CoA + 15-methyl-hexa-decanoyl-ACP → Iso C170 CoA C38H64N7O17P3S1 + ACP  (cytosol)

123. 2-methylbutanoyl-CoA:[acyl-carrier-protein] transferase (rxn05358_c0), EC 2.3.1.0
   ACP + 2-Methylbutyryl-CoA → CoA + 2-methylbutyryl-ACP  (cytosol)

124. 4-methyl-3-oxo-hexanoyl-ACP:malonyl-[acyl-carrier-protein] C-acyltransferase (decarboxylating) (rxn05359_c0), EC 2.3.1.0
   H + Malonyl-acyl-carrierprotein- + 2-methylbutyryl-ACP → CO2 + ACP + 4-methyl-3-oxo-hexanoyl-ACP  (cytosol)
   Genes: mmp1211

125. 4-methyl-3-oxo-hexanoyl-ACP:NADP+ oxidoreductase (rxn05360_c0), EC 1.1.1.0
   H + NADPH + 4-methyl-3-oxo-hexanoyl-ACP → NADP + 4-methyl-3-hydroxy-hexanoyl-ACP  (cytosol)

126. 4-methyl-3-hydroxy-hexanoyl-ACP hydro-lyase (rxn05361_c0), EC 4.2.1.0
   4-methyl-3-hydroxy-hexanoyl-ACP → H2O + 4-methyl-trans-hex-2-enoyl-ACP  (cytosol)

127. 4-methyl-trans-hex-2-enoyl-ACP:NADP+ oxidoreductase (A-specific) (rxn05362_c0), EC 1.3.1.0
   H + NADPH + 4-methyl-trans-hex-2-enoyl-ACP → NADP + 4-methyl-hexanoyl-ACP  (cytosol)

128. 4-methyl-hexanoyl-ACP:malonyl-[acyl-carrier-protein] C-acyltransferase (decarboxylating) (rxn05363_c0), EC 2.3.1.0
   H + Malonyl-acyl-carrierprotein- + 4-methyl-hexanoyl-ACP → CO2 + ACP + 6-methyl-3-oxo-octanoyl-ACP  (cytosol)
   Genes: mmp1211

129. 6-methyl-3-oxo-octanoyl-ACP:NADP+ oxidoreductase (rxn05364_c0), EC 1.1.1.0
   H + NADPH + 6-methyl-3-oxo-octanoyl-ACP → NADP + 6-methyl-3-hydroxy-octanoyl-ACP  (cytosol)

130. 6-methyl-3-hydroxy-octanoyl-ACP hydro-lyase (rxn05365_c0), EC 4.2.1.0
   6-methyl-3-hydroxy-octanoyl-ACP → H2O + 6-methyl-trans-oct-2-enoyl-ACP  (cytosol)

131. 6-methyl-trans-oct-2-enoyl-ACP:NADP+ oxidoreductase (A-specific) (rxn05366_c0), EC 1.3.1.0
   H + NADPH + 6-methyl-trans-oct-2-enoyl-ACP → NADP + 6-methyl-octanoyl-ACP  (cytosol)

132. 6-methyl-octanoyl-ACP:malonyl-[acyl-carrier-protein] C-acyltransferase (decarboxylating) (rxn05367_c0), EC 2.3.1.0
   H + Malonyl-acyl-carrierprotein- + 6-methyl-octanoyl-ACP → CO2 + ACP + 8-methyl-3-oxo-decanoyl-ACP  (cytosol)
   Genes: mmp1211

133. 8-methyl-3-oxo-decanoyl-ACP:NADP+ oxidoreductase (rxn05368_c0), EC 1.1.1.0
   H + NADPH + 8-methyl-3-oxo-decanoyl-ACP → NADP + 8-methyl-3-hydroxy-decanoyl-ACP  (cytosol)

134. 8-methyl-3-hydroxy-decanoyl-ACP hydro-lyase (rxn05369_c0), EC 4.2.1.0
   8-methyl-3-hydroxy-decanoyl-ACP → H2O + 8-methyl-trans-dec-2-enoyl-ACP  (cytosol)

135. 8-methyl-trans-dec-2-enoyl-ACP:NADP+ oxidoreductase (A-specific) (rxn05370_c0), EC 1.3.1.0
   H + NADPH + 8-methyl-trans-dec-2-enoyl-ACP → NADP + 8-methyl-decanoyl-ACP  (cytosol)

136. 8-methyl-decanoyl-ACP:malonyl-[acyl-carrier-protein] C-acyltransferase (decarboxylating) (rxn05371_c0), EC 2.3.1.0
   H + Malonyl-acyl-carrierprotein- + 8-methyl-decanoyl-ACP → CO2 + ACP + 10-methyl-3-oxo-dodecanoyl-ACP  (cytosol)
   Genes: mmp1211

137. 10-methyl-3-oxo-dodecanoyl-ACP:NADP+ oxidoreductase (rxn05372_c0), EC 1.1.1.0
   H + NADPH + 10-methyl-3-oxo-dodecanoyl-ACP → NADP + 10-methyl-3-hydroxy-dodecanoyl-ACP  (cytosol)

138. 10-methyl-3-hydroxy-dodecanoyl-ACP hydro-lyase (rxn05373_c0), EC 4.2.1.0
   10-methyl-3-hydroxy-dodecanoyl-ACP → H2O + 10-methyl-trans-dodec-2-enoyl-ACP  (cytosol)

139. 10-methyl-trans-dodec-2-enoyl-ACP:NADP+ oxidoreductase (A-specific) (rxn05374_c0), EC 1.3.1.0
   H + NADPH + 10-methyl-trans-dodec-2-enoyl-ACP → NADP + 10-methyl-dodecanoyl-ACP  (cytosol)

140. 10-methyl-dodecanoyl-ACP:malonyl-[acyl-carrier-protein] C-acyltransferase (decarboxylating) (rxn05375_c0), EC 2.3.1.0
   H + Malonyl-acyl-carrierprotein- + 10-methyl-dodecanoyl-ACP → CO2 + ACP + 12-methyl-3-oxo-tetra-decanoyl-ACP  (cytosol)
   Genes: mmp1211

141. 12-methyl-3-oxo-tetra-decanoyl-ACP:NADP+ oxidoreductase (rxn05376_c0), EC 1.1.1.0
   H + NADPH + 12-methyl-3-oxo-tetra-decanoyl-ACP → NADP + 12-methyl-3-hydroxy-tetra-decanoyl-ACP  (cytosol)

142. 12-methyl-3-hydroxy-tetra-decanoyl-ACP hydro-lyase (rxn05377_c0), EC 4.2.1.0
   12-methyl-3-hydroxy-tetra-decanoyl-ACP → H2O + 12-methyl-trans-tetra-dec-2-enoyl-ACP  (cytosol)

143. 12-methyl-trans-tetra-dec-2-enoyl-ACP:NADP+ oxidoreductase (A-specific) (rxn05378_c0), EC 1.3.1.0
   H + NADPH + 12-methyl-trans-tetra-dec-2-enoyl-ACP → NADP + 12-methyl-tetra-decanoyl-ACP  (cytosol)

144. 12-methyl-tetra-decanoyl-ACP:malonyl-[acyl-carrier-protein] C-acyltransferase (decarboxylating) (rxn05379_c0), EC 2.3.1.0
   H + Malonyl-acyl-carrierprotein- + 12-methyl-tetra-decanoyl-ACP → CO2 + ACP + 14-methyl-3-oxo-hexa-decanoyl-ACP  (cytosol)
   Genes: mmp1211

145. 14-methyl-3-oxo-hexa-decanoyl-ACP:NADP+ oxidoreductase (rxn05380_c0), EC 1.1.1.0
   H + NADPH + 14-methyl-3-oxo-hexa-decanoyl-ACP → NADP + 14-methyl-3-hydroxy-hexa-decanoyl-ACP  (cytosol)

146. 14-methyl-3-hydroxy-hexa-decanoyl-ACP hydro-lyase (rxn05381_c0), EC 4.2.1.0
   14-methyl-3-hydroxy-hexa-decanoyl-ACP → H2O + 14-methyl-trans-hexa-dec-2-enoyl-ACP  (cytosol)

147. 14-methyl-trans-hexa-dec-2-enoyl-ACP:NAD+ oxidoreductase (A-specific) (rxn05438_c0), EC 1.3.1.0
   H + NADH + 14-methyl-trans-hexa-dec-2-enoyl-ACP → NAD + 14-methyl-hexa-decanoyl-ACP  (cytosol)

148. 14-methyl-hexa-decanoyl-ACP:[acyl-carrier-protein] transferase (rxn05452_c0), EC 2.3.1.0
   CoA + 14-methyl-hexa-decanoyl-ACP → Anteiso C170 CoA C38H64N7O17P3S1 + ACP  (cytosol)

149. tetradecanoyl-ACP:[acyl-carrier-protein] transferase (rxn05457_c0), EC 2.3.1.1
   Myristoyl-CoA + ACP → CoA + Myristoyl-ACP  (cytosol)

150. 3-methylbutanoyl-CoA:[acyl-carrier-protein] transferase (rxn05383_c0), EC 2.3.1.0
   ACP + Isovaleryl-CoA → CoA + isovaleryl-ACP  (cytosol)

151. 3-methylbutanoyl-ACP:malonyl-[acyl-carrier-protein] C-acyltransferase (decarboxylating) (rxn05384_c0), EC 2.3.1.0
   H + Malonyl-acyl-carrierprotein- + isovaleryl-ACP → CO2 + ACP + 5-methyl-3-oxo-hexanoyl-ACP  (cytosol)
   Genes: mmp1211

152. 5-methyl-3-oxo-hexanoyl-ACP:NADP+ oxidoreductase (rxn05385_c0), EC 1.1.1.0
   H + NADPH + 5-methyl-3-oxo-hexanoyl-ACP → NADP + 5-methyl-3-hydroxy-hexanoyl-ACP  (cytosol)

153. 5-methyl-3-hydroxy-hexanoyl-ACP hydro-lyase (rxn05386_c0), EC 4.2.1.0
   5-methyl-3-hydroxy-hexanoyl-ACP → H2O + 5-methyl-trans-hex-2-enoyl-ACP  (cytosol)

154. 5-methyl-trans-hex-2-enoyl-ACP:NADP+ oxidoreductase (A-specific) (rxn05387_c0), EC 1.3.1.0
   H + NADPH + 5-methyl-trans-hex-2-enoyl-ACP → NADP + 5-methyl-hexanoyl-ACP  (cytosol)

155. indolepyruvate ferredoxin oxidoreductase (rxn10561_c0)
   CoA + Oxidizedferredoxin + Indole-3-pyruvate ⇌ H + CO2 + Reducedferredoxin + S-2-(indol-3-yl)acetyl-CoA  (cytosol)
   Genes: (mmp0315 and mmp0316) or (mmp0713 and mmp0714)

156. fumarate reductase (rxn08527_c0), EC 1.3.99.1
   Fumarate + Menaquinol_8 ⇌ Succinate + Menaquinone_8  (cytosol)
   Genes: (mmp1277 and mmp1067) or mmp1277

157. dihydroorotic acid (menaquinone-8) (rxn08336_c0), EC 1.3.3.1
   Menaquinone_8 + S-Dihydroorotate → Menaquinol_8 + Orotate  (cytosol)
   Genes: mmp0439 and mmp0919

158. fumarate reductase (rxn08528_c0), EC 1.3.99.1
   Fumarate + 2-Demethylmenaquinol_8 ⇌ Succinate + 2-Demethylmenaquinone_8  (cytosol)
   Genes: (mmp1277 and mmp1067) or mmp1277

159. S-adenosylmethione:2-demethylmenaquinone methyltransferase (rxn10094_c0)
   S-Adenosyl-L-methionine + 2-Demethylmenaquinone_8 → H + Menaquinone_8 + S-Adenosyl-homocysteine  (cytosol)
   Genes: mmp0497

160. S-adenosyl-L-methionine:cobalt-factor-II C20-methyltransferase (rxn04046_c0), EC 2.1.1.151
   S-Adenosyl-L-methionine + Cobalt-precorrin_2 ⇌ H + S-Adenosyl-homocysteine + Cobalt-precorrin_3  (cytosol)
   Genes: mmp0319

161. S-adenosylmethione:2-demthylmenaquinone methyltransferase (menaquinone 7) (rxn13661_c0)
   H + S-Adenosyl-homocysteine + Menaquinone_7 → S-Adenosyl-L-methionine + 2 Demethylmenaquinone 7  (cytosol)

162. DHNAOT7 (rxn05267_c0)
   CO2 + NADH + PPi + 2 Demethylmenaquinone 7 → NAD + all-trans-Heptaprenyl_diphosphate + 1-4-Dihydroxy-2-naphthoate  (cytosol)

163. O-Succinylbenzoyl-CoA 1,4-dihydroxy-2-naphthoate-lyase (rxn02898_c0), EC 4.1.3.36
   CoA + 1-4-Dihydroxy-2-naphthoate → Succinylbenzoyl-CoA  (cytosol)
   KEGG R04150

164. rxn12008 (rxn12008_c0), EC 2.5.1.-
   Isopentenyldiphosphate + all-trans-Heptaprenyl_diphosphate → PPi + Farnesylfarnesylgeraniol  (cytosol)
   Genes: mmp0045
   KEGG R05611

165. trans-hexaprenyltranstransferase (rxn03891_c0), EC 2.5.1.30
   Isopentenyldiphosphate + all-trans-Hexaprenyl_diphosphate ⇌ PPi + all-trans-Heptaprenyl_diphosphate  (cytosol)
   Genes: mmp0045
   KEGG R05612

166. Biotin synthase (rxn08180_c0), EC 2.8.1.6
   S-Adenosyl-L-methionine + Dethiobiotin + S → H + L-Methionine + 5'-Deoxyadenosine + BIOT  (cytosol)
   Genes: mmp1238

167. Methyltransferase (rxn11944_c0), EC 2.1.1.-
   Tetrahydropteroyltri-L-glutamate + S-Adenosyl-L-methionine → H + 5-Methyltetrahydropteroyltri-L-glutamate + S-Adenosyl-homocysteine  (cytosol)
   Genes: mmp0401

168. Trimethylamine N-oxide reductase (demethylmenaquinol 8) (rxn09315_c0)
   H2O + 2-Demethylmenaquinone_8 + CH33N → H + 2-Demethylmenaquinol_8 + CH33NO  (cytosol)
   Genes: mmp1502

169. protoporphyrinogen oxidase (anaerobic) (rxn09180_c0), EC 1.3.3.4
   3 Succinate + Protoporphyrin → 3 Fumarate + ProtoporphyrinogenIX  (cytosol)

170. 2-Acetolactate pyruvate-lyase (carboxylating) (rxn02185_c0), EC 2.2.1.6
   ALCTT + TPP ⇌ Pyruvate + 2-Hydroxyethyl-ThPP  (cytosol)
   Genes: mmp0651 and mmp0650
   KEGG R03050

171. (S)-2-Aceto-2-hydroxybutanoate pyruvate-lyase (carboxylating) (rxn03194_c0), EC 2.2.1.6
   2-Hydroxyethyl-ThPP + 2-Oxobutyrate ⇌ 2-Aceto-2-hydroxybutanoate + TPP  (cytosol)
   Genes: mmp0651 and mmp0650
   KEGG R04673

172. isochorismate:2-oxoglutarate:cyclodienyltransferase(decarboxylating, (rxn04675_c0), EC 2.5.1.64, 4.1.1.71, 4.1.3.-
   CO2 + Pyruvate + SHCHC → H + 2-Oxoglutarate + Isochorismate  (cytosol)

173. anteisopentadecanoyl-lipoteichoic acid synthesis (n=24), linked, N-acetylglucosamine substituted (rxn10314_c0), EC 2.7.8.-
   24 UDP-N-acetylglucosamine + Anteisopentadecanoyllipoteichoic_acid_n=24__linked__unsubstituted ⇌ 24 UDP + Anteisopentadecanoyllipoteichoic_acid_n=24__linked__N-acetyl-D-glucosamine  (cytosol)
   Genes: mmp1423

174. anteisopentadecanoyl-phosphatidate cytidylyltransferase (rxn10224_c0), EC 2.7.7.41
   CTP + 1_2-dianteisopentadecanoyl-sn-glycerol_3-phosphate ⇌ CDP-1_2-dianteisopentadecanoylglycerol + PPi  (cytosol)
   Genes: mmp1698

175. anteisopentadecanoyl-CDPdiacylglycerol-serine O-phosphatidyltransferase (rxn10230_c0), EC 2.7.8.8
   L-Serine + CDP-1_2-dianteisopentadecanoylglycerol → H + Dianteisopentadecanoylphosphatidylserine + CMP  (cytosol)
   Genes: mmp1171

176. CDP-diacylglycerol synthetase (n-C16:1) (rxn08310_c0), EC 2.7.7.41
   CTP + 1_2-dihexadec-9-enoyl-sn-glycerol_3-phosphate ⇌ PPi + CDP-1_2-dihexadec-9-enoylglycerol  (cytosol)
   Genes: mmp1698

177. Phosphatidylserine syntase (n-C16:1) (rxn09209_c0), EC 2.7.8.8
   L-Serine + CDP-1_2-dihexadec-9-enoylglycerol → H + CMP + phosphatidylserine_dihexadec-9-enoyl  (cytosol)
   Genes: mmp1171

178. fatty-acid--CoA ligase (hexadecenoate), peroxisomal (rxn09450_c0), EC 6.2.1.3
   H + CoA + ATP + hexadecenoate → PPi + AMP + Hexadecenoyl-CoA  (cytosol)
   Genes: mmp0566

179. isopentadecanoyl-lipoteichoic acid synthesis (n=24), linked, N-acetylglucosamine substituted (rxn10313_c0), EC 2.7.8.-
   24 UDP-N-acetylglucosamine + Isopentadecanoyllipoteichoic_acid_n=24__linked__unsubstituted ⇌ 24 UDP + Isopentadecanoyllipoteichoic_acid_n=24__linked__N-acetyl-D-glucosamine  (cytosol)
   Genes: mmp1423

180. rxn04132 (rxn04132_c0)
   H2O + 5-Hydroxyisourate → CO2 + R-Allantoin  (cytosol)
   KEGG R06063

181. rxn04133 (rxn04133_c0)
   H2O + 5-Hydroxyisourate → CO2 + Allantoin  (cytosol)
   KEGG R06064

182. adenylate kinase (Inorganic triphosphate) (rxn10052_c0), EC 2.7.4.3
   H + AMP + Triphosphate → ADP + PPi  (cytosol)

183. FMN-dependent monooxygenase (taurine) (rxn05737_c0), EC 1.14.14.5
   O2 + Taurine + FMNH2 → Sulfite + H2O + Aminoacetaldehyde + FMN  (cytosol)
   Genes: mmp0058

184. aldehyde dehydrogenase (aminoacetaldehyde, NAD) (rxn05735_c0)
   H2O + NAD + Aminoacetaldehyde → 2 H + NADH + Glycine  (cytosol)
   Genes: mmp1487

185. D-Glucose-1-phosphate:riboflavin 5'-phosphotransferase (rxn00393_c0), EC 2.7.1.42
   FMN + (2R,3S,4R,5R)-2,3,4,5,6-pentahydroxyhexanal → Riboflavin + Glucose-1-phosphate  (cytosol)
   KEGG R00550

186. LPS heptose kinase I (LPS core synthesis) (rxn08708_c0), EC 2.7.-.-
   ATP + heptosyl-heptosyl-kdo2-lipidA → ADP + phospho-heptosyl-heptosyl-kdo2-lipidA  (cytosol)

187. heptosyltransferase III (LPS core synthesis) (rxn08712_c0), EC 2.4.1.-
   ADP-L-glycero-D-manno-heptose + phospho-heptosyl-heptosyl-kdo2-lipidA → ADP + heptosyl-phospho-heptosyl-heptosyl-kdo2-lipidA  (cytosol)

188. LPS heptose kinase II (LPS core synthesis) (rxn08709_c0)
   ATP + heptosyl-phospho-heptosyl-heptosyl-kdo2-lipidA → ADP + phospho-heptosyl-phospho-heptosyl-heptosyl-kdo2-lipidA  (cytosol)

189. 3-deoxy-D-manno-octulosonic acid transferase III (LPS core biosynthesis) (rxn08954_c0)
   CMP-KDO + phospho-heptosyl-phospho-heptosyl-heptosyl-kdo2-lipidA → CMP + kdo-phospho-heptosyl-phospho-heptosyl-heptosyl-kdo2-lipidA  (cytosol)

190. rhamnosyltransferase I (LPS core biosynthesis) (rxn09225_c0)
   dTDP-rhamnose + kdo-phospho-heptosyl-phospho-heptosyl-heptosyl-kdo2-lipidA → dTDP + inner_core_oligosaccharide_lipid_A  (cytosol)

191. glucosyltransferase I (LPS core synthesis) (rxn08618_c0), EC 2.4.1.-
   UDP-glucose + inner_core_oligosaccharide_lipid_A → UDP + glucosyl-inner_core_oligosaccharide_lipid_A  (cytosol)
   Genes: mmp1293

192. galactosyltransferase I (LPS core synthesis) (rxn08583_c0), EC 2.4.1.-
   UDP-glucose + glucosyl-inner_core_oligosaccharide_lipid_A → UDP + galactosyl-glucosyl-inner_core_oligosaccharide_lipid_A  (cytosol)

193. glucosyltransferase II (LPS core synthesis) (rxn08619_c0), EC 2.4.1.-
   UDP-glucose + galactosyl-glucosyl-inner_core_oligosaccharide_lipid_A → UDP + glucosyl-galactosyl-glucosyl-inner_core_oligosaccharide_lipid_A  (cytosol)

194. glucosyltransferase III (LPS core synthesis) (rxn08620_c0), EC 2.4.1.-
   UDP-glucose + glucosyl-galactosyl-glucosyl-inner_core_oligosaccharide_lipid_A → UDP + glucosyl-glucosyl-galactosyl-glucosyl-inner_core_oligosaccharide_lipid_A  (cytosol)

195. heptosyltransferase IV (LPS core synthesis) (rxn08713_c0), EC 2.4.1.56
   ADP-L-glycero-D-manno-heptose + glucosyl-glucosyl-galactosyl-glucosyl-inner_core_oligosaccharide_lipid_A → ADP + core_oligosaccharide_lipid_A  (cytosol)
   Genes: mmp0356

196. guanylate kinase (GMP:dATP) (rxn09562_c0), EC 2.7.4.8
   dATP + GMP → dADP + GDP  (cytosol)

197. 2-octaprenyl-6-methoxyphenol hydroxylase (rxn12224_c0)
   O2 + 2-Octaprenyl-6-methoxyphenol → H2O + 2-Octaprenyl-6-methoxy-1_4-benzoquinone  (cytosol)

198. Peptidoglycan subunit synthesis (rxn10199_c0)
   Undecaprenyl-diphospho-N-acetylmuramoyl-N-acetylglucosamine-L-ala-D-glu-meso-2-6-diaminopimeloyl-D-ala-D-ala + Peptidoglycan_polymer_n-1_subunits → Bactoprenyl_diphosphate + Peptidoglycan_polymer_n_subunits  (cytosol)

199. Adenosine 3',5'-bisphosphate 3'(2')-phosphohydrolase (rxn00137_c0), EC 3.1.3.7
   H2O + Adenosine_3-5-bisphosphate → H + Phosphate + AMP  (cytosol)
   KEGG R00188

200. 2-octaprenylphenol hydroxylase (rxn12225_c0)
   O2 + 2 2-Octaprenylphenol → 2 2-Octaprenyl-6-hydroxyphenol  (cytosol)

201. 2,3-diketo-5-methylthio-1-phosphopentane degradation reaction (rxn08349_c0)
   3 H2O + 2 NAD + 2_3-diketo5-methylthio-1-phosphopentane → 5 H + Phosphate + Formate + 2 NADH + 4-methylthio_2-oxobutyrate  (cytosol)

202. Formate dehydrogenase (Fdh)
   H + Formate + Coenzyme_F420 ⇌ CO2 + Reduced_coenzyme_F420  (cytosol)
   Genes: (mmp0138 and mmp0139) or (mmp1297 and mmp1298)

203. PPTT (rxn03892_c0), EC 2.5.1.33
   Isopentenyldiphosphate + All trans Pentaprenyl diphosphate C25H41O7P2 → PPi + all-trans-Hexaprenyl_diphosphate  (cytosol)
   Genes: mmp0045
   KEGG R05613

204. APSPTi (rxn05256_c0), EC 1.8.4.10
   Reduced thioredoxin + APS → Oxidized thioredoxin + Sulfite + AMP  (cytosol)
   Genes: mmp1681
   KEGG R07176

205. ADP:D-fructose-6-phosphate 1-phosphotransferase (rxn04043_c0), EC 2.7.1.146
   ADP + D-fructose-6-phosphate ⇌ D-fructose-1_6-bisphosphate + AMP  (cytosol)
   Genes: mmp1296
   KEGG R05805

206. sulfoethylcysteine synthase (rxn10598_c0)
   H + NADH + 2-(sulfomethyl)thiazolidine-4-carboxylate ⇌ NAD + sulfoethylcysteine  (cytosol)